Pathway: Biosynthesis of secondary metabolites - Arcanobacterium phocisimile
KEGG pathway apho01110
Organism: Arcanobacterium phocisimile (Prokaryotes > Bacteria > Actinomycetota > Arcanobacterium)
The steps and any description are KEGG's general ones. This genome's genes are matched to them by orthology.
Class: Pathway map

[C5 isoprenoid biosynthesis, non-mevalonate pathway (module M00096, complete in this genome)]
1) D-Glyceraldehyde 3-phosphate + Pyruvate <=> 1-Deoxy-D-xylulose 5-phosphate. Pyruvate + D-Glyceraldehyde 3-phosphate <=> 1-Deoxy-D-xylulose 5-phosphate + CO2 (R05636, EC 2.2.1.7). Catalysed by 1-deoxy-D-xylulose-5-phosphate synthase: JTE88_04020.
2) 1-Deoxy-D-xylulose 5-phosphate <=> 2-C-Methyl-D-erythritol 4-phosphate. 2-C-Methyl-D-erythritol 4-phosphate + NADP+ <=> 1-Deoxy-D-xylulose 5-phosphate + NADPH + H+ (R05688, EC 1.1.1.267). Catalysed by 1-deoxy-D-xylulose-5-phosphate reductoisomerase: JTE88_02935.
3) 2-C-Methyl-D-erythritol 4-phosphate <=> 4-(Cytidine 5'-diphospho)-2-C-methyl-D-erythritol. 2-C-Methyl-D-erythritol 4-phosphate + CTP <=> 4-(Cytidine 5'-diphospho)-2-C-methyl-D-erythritol + Diphosphate (R05633, EC 2.7.7.60). Catalysed by 2-C-methyl-D-erythritol 4-phosphate cytidylyltransferase: JTE88_08190.
4) 4-(Cytidine 5'-diphospho)-2-C-methyl-D-erythritol <=> 2-Phospho-4-(cytidine 5'-diphospho)-2-C-methyl-D-erythritol. 4-(Cytidine 5'-diphospho)-2-C-methyl-D-erythritol + ATP <=> 2-Phospho-4-(cytidine 5'-diphospho)-2-C-methyl-D-erythritol + ADP (R05634, EC 2.7.1.148). Catalysed by 4-diphosphocytidyl-2-C-methyl-D-erythritol kinase: ispE (JTE88_07830).
5) 2-Phospho-4-(cytidine 5'-diphospho)-2-C-methyl-D-erythritol <=> 2-C-Methyl-D-erythritol 2,4-cyclodiphosphate. 2-Phospho-4-(cytidine 5'-diphospho)-2-C-methyl-D-erythritol <=> 2-C-Methyl-D-erythritol 2,4-cyclodiphosphate + CMP (R05637, EC 4.6.1.12). Catalysed by 2-C-methyl-D-erythritol 2,4-cyclodiphosphate synthase: JTE88_08185.
6) 2-C-Methyl-D-erythritol 2,4-cyclodiphosphate <=> 1-Hydroxy-2-methyl-2-butenyl 4-diphosphate. 2-C-Methyl-D-erythritol 2,4-cyclodiphosphate + 2 Reduced ferredoxin <=> 1-Hydroxy-2-methyl-2-butenyl 4-diphosphate + H2O + 2 Oxidized ferredoxin (R08689, EC 1.17.7.1). Catalysed by (E)-4-hydroxy-3-methylbut-2-enyl-diphosphate synthase: ispG (JTE88_02945). Alternatively: 1-Hydroxy-2-methyl-2-butenyl 4-diphosphate + H2O + Oxidized flavodoxin <=> 2-C-Methyl-D-erythritol 2,4-cyclodiphosphate + Reduced flavodoxin (R10859, EC 1.17.7.3). Catalysed by (E)-4-hydroxy-3-methylbut-2-enyl-diphosphate synthase: ispG.
7) 1-Hydroxy-2-methyl-2-butenyl 4-diphosphate <=> Isopentenyl diphosphate. 1-Hydroxy-2-methyl-2-butenyl 4-diphosphate + 2 Reduced ferredoxin + 2 H+ <=> Isopentenyl diphosphate + 2 Oxidized ferredoxin + H2O (R05884, EC 1.17.7.4). Catalysed by 4-hydroxy-3-methylbut-2-en-1-yl diphosphate reductase: JTE88_07660.
8) Isopentenyl diphosphate <=> Dimethylallyl diphosphate (R01123, EC 5.3.3.2). Catalysed by isopentenyl-diphosphate Delta-isomerase: idi (JTE88_06555).

[dTDP-L-Rha biosynthesis, Glc-1P => dTDP-L-Rha (module M00793, complete in this genome)]
1) D-Glucose 1-phosphate <=> dTDP-glucose. dTTP + D-Glucose 1-phosphate <=> Diphosphate + dTDP-glucose (R02328, EC 2.7.7.24). Catalysed by glucose-1-phosphate thymidylyltransferase: rfbA (JTE88_00390).
2) dTDP-glucose <=> dTDP-4-oxo-6-deoxy-D-glucose. dTDP-glucose <=> dTDP-4-oxo-6-deoxy-D-glucose + H2O (R06513, EC 4.2.1.46). Catalysed by dTDP-glucose 4,6-dehydratase: rfbB (JTE88_00290).
3) dTDP-4-oxo-6-deoxy-D-glucose <=> dTDP-4-dehydro-beta-L-rhamnose (R06514, EC 5.1.3.13). Catalysed by dTDP-4-dehydrorhamnose 3,5-epimerase: JTE88_00375.
4) dTDP-4-dehydro-beta-L-rhamnose <=> dTDP-L-rhamnose. dTDP-L-rhamnose + NADP+ <=> dTDP-4-dehydro-beta-L-rhamnose + NADPH + H+ (R02777, EC 1.1.1.133). Catalysed by dTDP-4-dehydrorhamnose reductase: rfbD (JTE88_00370).

[C10-C20 isoprenoid biosynthesis, bacteria (module M00364, complete in this genome)]
1) Dimethylallyl diphosphate + Isopentenyl diphosphate <=> Geranyl diphosphate. Dimethylallyl diphosphate + Isopentenyl diphosphate <=> Diphosphate + Geranyl diphosphate (R01658, EC 2.5.1.1). Catalysed by geranylgeranyl diphosphate synthase, type I: JTE88_03855, JTE88_06560.
2) Geranyl diphosphate + Isopentenyl diphosphate <=> trans,trans-Farnesyl diphosphate. Geranyl diphosphate + Isopentenyl diphosphate <=> Diphosphate + trans,trans-Farnesyl diphosphate (R02003, EC 2.5.1.10). Catalysed by geranylgeranyl diphosphate synthase, type I: JTE88_03855, JTE88_06560.
3) trans,trans-Farnesyl diphosphate + Isopentenyl diphosphate <=> Geranylgeranyl diphosphate. trans,trans-Farnesyl diphosphate + Isopentenyl diphosphate <=> Diphosphate + Geranylgeranyl diphosphate (R02061, EC 2.5.1.29). Catalysed by geranylgeranyl diphosphate synthase, type I: JTE88_03855, JTE88_06560.

[Cysteine biosynthesis, serine => cysteine (module M00021, complete in this genome)]
1) L-Serine <=> O-Acetyl-L-serine. L-Serine + Acetyl-CoA <=> O-Acetyl-L-serine + CoA (R00586, EC 2.3.1.30). Catalysed by serine O-acetyltransferase: cysE (JTE88_02395).
2) O-Acetyl-L-serine + Hydrogen sulfide <=> L-Cysteine. O-Acetyl-L-serine + Hydrogen sulfide <=> L-Cysteine + Acetate (R00897, EC 2.5.1.47). Catalysed by cysteine synthase: cysK (JTE88_02400).

[Menaquinone biosynthesis, chorismate (+ polyprenyl-PP) => menaquinol (module M00116, partly present)]
1) Chorismate <=> Isochorismate (R01717, EC 5.4.4.2). Catalysed by menaquinone-specific isochorismate synthase: JTE88_01435.
2) Isochorismate <=> 2-Succinyl-5-enolpyruvyl-6-hydroxy-3-cyclohexene-1-carboxylate. Isochorismate + 2-Oxoglutarate <=> 2-Succinyl-5-enolpyruvyl-6-hydroxy-3-cyclohexene-1-carboxylate + CO2 (R08165, EC 2.2.1.9). Catalysed by 2-succinyl-5-enolpyruvyl-6-hydroxy-3-cyclohexene-1-carboxylate synthase: menD (JTE88_01425).
3) 2-Succinyl-5-enolpyruvyl-6-hydroxy-3-cyclohexene-1-carboxylate <=> (1R,6R)-6-Hydroxy-2-succinylcyclohexa-2,4-diene-1-carboxylate. Reaction R08166. No gene is listed for this step.
4) (1R,6R)-6-Hydroxy-2-succinylcyclohexa-2,4-diene-1-carboxylate <=> 2-Succinylbenzoate. 2-Succinylbenzoate + H2O <=> (1R,6R)-6-Hydroxy-2-succinylcyclohexa-2,4-diene-1-carboxylate (R04031, EC 4.2.1.113). Catalysed by o-succinylbenzoate synthase: JTE88_01420.
5) 2-Succinylbenzoate <=> 2-Succinylbenzoyl-CoA. ATP + 2-Succinylbenzoate + CoA <=> AMP + Diphosphate + 2-Succinylbenzoyl-CoA (R04030, EC 6.2.1.26). Catalysed by o-succinylbenzoate---CoA ligase: JTE88_01410.
6) 2-Succinylbenzoyl-CoA <=> 1,4-Dihydroxy-2-naphthoyl-CoA. 2-Succinylbenzoyl-CoA <=> 1,4-Dihydroxy-2-naphthoyl-CoA + H2O (R07263, EC 4.1.3.36). Catalysed by naphthoate synthase: JTE88_01415.
7) 1,4-Dihydroxy-2-naphthoyl-CoA <=> 1,4-Dihydroxy-2-naphthoate. Reaction R07262. No gene is listed for this step.
8) 1,4-Dihydroxy-2-naphthoate + all-trans-Polyprenyl diphosphate <=> Demethylmenaquinol. all-trans-Polyprenyl diphosphate + 1,4-Dihydroxy-2-naphthoate <=> Demethylmenaquinol + Diphosphate + CO2 (R10757, EC 2.5.1.74). Catalysed by 1,4-dihydroxy-2-naphthoate polyprenyltransferase: JTE88_01405.
9) Demethylmenaquinol <=> Menaquinol. Demethylmenaquinol + S-Adenosyl-L-methionine <=> Menaquinol + S-Adenosyl-L-homocysteine (R09736, EC 2.1.1.163). Catalysed by demethylmenaquinone methyltransferase / 2-methoxy-6-polyprenyl-1,4-benzoquinol methylase: JTE88_01440.

[Shikimate pathway, phosphoenolpyruvate + erythrose-4P => chorismate (module M00022, partly present)]
1) Phosphoenolpyruvate + D-Erythrose 4-phosphate <=> 2-Dehydro-3-deoxy-D-arabino-heptonate 7-phosphate. Phosphoenolpyruvate + D-Erythrose 4-phosphate + H2O <=> 2-Dehydro-3-deoxy-D-arabino-heptonate 7-phosphate + Orthophosphate (R01826, EC 2.5.1.54). Catalysed by 3-deoxy-7-phosphoheptulonate synthase: JTE88_03835.
2) 2-Dehydro-3-deoxy-D-arabino-heptonate 7-phosphate <=> 3-Dehydroquinate. 2-Dehydro-3-deoxy-D-arabino-heptonate 7-phosphate <=> 3-Dehydroquinate + Orthophosphate (R03083, EC 4.2.3.4). Catalysed by shikimate kinase / 3-dehydroquinate synthase: aroB (JTE88_04270).
3) 3-Dehydroquinate <=> 3-Dehydroshikimate. 3-Dehydroquinate <=> 3-Dehydroshikimate + H2O (R03084, EC 4.2.1.10). Catalysed by 3-dehydroquinate dehydratase I: JTE88_00655.
4) 3-Dehydroshikimate <=> Shikimate. Reaction R02413. No gene is listed for this step.
5) Shikimate <=> Shikimate 3-phosphate. ATP + Shikimate <=> ADP + Shikimate 3-phosphate (R02412, EC 2.7.1.71). Catalysed by shikimate kinase / 3-dehydroquinate synthase: aroB.
6) Shikimate 3-phosphate <=> 5-O-(1-Carboxyvinyl)-3-phosphoshikimate. Phosphoenolpyruvate + Shikimate 3-phosphate <=> Orthophosphate + 5-O-(1-Carboxyvinyl)-3-phosphoshikimate (R03460, EC 2.5.1.19). Catalysed by 3-phosphoshikimate 1-carboxyvinyltransferase: aroA (JTE88_01590).
7) 5-O-(1-Carboxyvinyl)-3-phosphoshikimate <=> Chorismate. 5-O-(1-Carboxyvinyl)-3-phosphoshikimate <=> Chorismate + Orthophosphate (R01714, EC 4.2.3.5). Catalysed by chorismate synthase: aroC (JTE88_04265).

[Trehalose biosynthesis, D-glucose-1P => trehalose (module M00565, partly present)]
1) D-Glucose 1-phosphate <=> ADP-glucose. ATP + D-Glucose 1-phosphate <=> Diphosphate + ADP-glucose (R00948, EC 2.7.7.27). Catalysed by glucose-1-phosphate adenylyltransferase: JTE88_04735.
2) ADP-glucose <=> Amylose. Reaction R02421. No gene is listed for this step.
3) Amylose <=> Starch (R02110, EC 2.4.1.18). Catalysed by 1,4-alpha-glucan branching enzyme: glgB (JTE88_01875).
4) Starch <=> Maltodextrin. Starch + n H2O <=> (n+1) Maltodextrin (R11261, EC 3.2.1.68). Catalysed by isoamylase: glgX (JTE88_02010), glgX (JTE88_04045).
5) Maltodextrin <=> 1-alpha-D-[(1->4)-alpha-D-Glucosyl](n-1)-alpha-D-glucopyranoside (R01824, EC 5.4.99.15). Catalysed by (1->4)-alpha-D-glucan 1-alpha-D-glucosylmutase: treY (JTE88_04040).
6) 1-alpha-D-[(1->4)-alpha-D-Glucosyl](n-1)-alpha-D-glucopyranoside <=> alpha,alpha-Trehalose. 1-alpha-D-[(1->4)-alpha-D-Glucosyl](n-1)-alpha-D-glucopyranoside + H2O <=> alpha,alpha-Trehalose + Maltodextrin (R11256, EC 3.2.1.141). Catalysed by maltooligosyltrehalose trehalohydrolase: treZ (JTE88_04035).

[Glyoxylate cycle (module M00012, partly present)]
1) Acetyl-CoA + Oxaloacetate <=> Citrate. Citrate + CoA <=> Acetyl-CoA + H2O + Oxaloacetate (R00351, EC 2.3.3.1). Catalysed by citrate synthase: JTE88_07270.
2) Citrate <=> cis-Aconitate. Citrate <=> cis-Aconitate + H2O (R01325, EC 4.2.1.3). Catalysed by aconitate hydratase A / 2-methylisocitrate dehydratase: acnA (JTE88_04015).
3) cis-Aconitate <=> Isocitrate. Isocitrate <=> cis-Aconitate + H2O (R01900, EC 4.2.1.3). Catalysed by aconitate hydratase A / 2-methylisocitrate dehydratase: acnA.
4) Isocitrate <=> Glyoxylate. Reaction R00479. No gene is listed for this step.
5) Acetyl-CoA + Glyoxylate => (S)-Malate. Reaction R00472 or R00473 then R10612. No gene is listed for this step.
6) (S)-Malate <=> Oxaloacetate. (S)-Malate + NAD+ <=> Oxaloacetate + NADH + H+ (R00342, EC 1.1.1.37). Catalysed by malate dehydrogenase: JTE88_06470.

[Pantothenate biosynthesis, valine/L-aspartate => pantothenate (module M00119, partly present)]
1) L-Valine <=> 3-Methyl-2-oxobutanoic acid. L-Valine + 2-Oxoglutarate <=> 3-Methyl-2-oxobutanoic acid + L-Glutamate (R01214, EC 2.6.1.42). Catalysed by branched-chain amino acid aminotransferase: JTE88_02230.
2) 3-Methyl-2-oxobutanoic acid <=> 2-Dehydropantoate. 5,10-Methylenetetrahydrofolate + 3-Methyl-2-oxobutanoic acid + H2O <=> Tetrahydrofolate + 2-Dehydropantoate (R01226, EC 2.1.2.11). Catalysed by 3-methyl-2-oxobutanoate hydroxymethyltransferase: panB (JTE88_03725).
3) 2-Dehydropantoate <=> (R)-Pantoate. Reaction R02472. No gene is listed for this step.
4) New starting compound: L-Aspartate <=> beta-Alanine. L-Aspartate <=> beta-Alanine + CO2 (R00489, EC 4.1.1.11). Catalysed by aspartate 1-decarboxylase: JTE88_01295.
5) (R)-Pantoate + beta-Alanine <=> Pantothenate. ATP + (R)-Pantoate + beta-Alanine <=> AMP + Diphosphate + Pantothenate (R02473, EC 6.3.2.1). Catalysed by pantoate--beta-alanine ligase: JTE88_01290.

[Ornithine-ammonia cycle (module M00978, partly present)]
1) Ammonia <=> L-Glutamine. ATP + L-Glutamate + Ammonia <=> ADP + Orthophosphate + L-Glutamine (R00253, EC 6.3.1.2). Catalysed by glutamine synthetase: JTE88_03730, glnA (JTE88_03745).
2) L-Glutamine <=> Carbamoyl phosphate. 2 ATP + L-Glutamine + HCO3- + H2O <=> 2 ADP + Orthophosphate + L-Glutamate + Carbamoyl phosphate (R00575, EC 6.3.5.5). Catalysed by carbamoyl-phosphate synthase large subunit: carB (JTE88_05250).
3) Carbamoyl phosphate <=> L-Citrulline. Reaction R01398. No gene is listed for this step.
4) L-Citrulline <=> N-(L-Arginino)succinate. ATP + L-Citrulline + L-Aspartate <=> AMP + Diphosphate + N-(L-Arginino)succinate (R01954, EC 6.3.4.5). Catalysed by argininosuccinate synthase: JTE88_02495.
5) N-(L-Arginino)succinate <=> L-Arginine. N-(L-Arginino)succinate <=> Fumarate + L-Arginine (R01086, EC 4.3.2.1). Catalysed by argininosuccinate lyase: argH (JTE88_02500).
6) L-Arginine <=> CO2 + Ammonia. Reaction R13308. No gene is listed for this step.

[Further reactions]
Geranylgeranyl diphosphate <=> Prephytoene diphosphate. 2 Geranylgeranyl diphosphate <=> Diphosphate + Prephytoene diphosphate (R02065, EC 2.5.1.32). Catalysed by 15-cis-phytoene synthase: JTE88_06565.
Prephytoene diphosphate <=> 15-cis-Phytoene. Prephytoene diphosphate <=> Diphosphate + 15-cis-Phytoene (R04218, EC 2.5.1.32). Catalysed by 15-cis-phytoene synthase: JTE88_06565.
(S)-3-Methyl-2-oxopentanoic acid <=> L-Isoleucine. L-Isoleucine + 2-Oxoglutarate <=> (S)-3-Methyl-2-oxopentanoic acid + L-Glutamate (R02199, EC 2.6.1.42). Catalysed by branched-chain amino acid aminotransferase: JTE88_02230.
L-Glutamate <=> L-Glutamyl-tRNA(Glu). tRNA(Glu) + L-Glutamate + ATP <=> L-Glutamyl-tRNA(Glu) + Diphosphate + AMP (R05578, EC 6.1.1.17). Catalysed by glutamyl-tRNA synthetase: gluQRS (JTE88_00850), JTE88_05590.
Protoporphyrin <=> Heme. Protoporphyrin + Fe2+ <=> Heme + 2 H+ (R00310, EC 4.98.1.1). Catalysed by protoporphyrin/coproporphyrin ferrochelatase: hemH (JTE88_05780).
2-Phosphoglycolate <=> Glycolate. 2-Phosphoglycolate + H2O <=> Glycolate + Orthophosphate (R01334, EC 3.1.3.18). Catalysed by phosphoglycolate phosphatase: JTE88_03570.
Hydrogen peroxide <=> Oxygen. 2 Hydrogen peroxide <=> Oxygen + 2 H2O (R00009, EC 1.11.1.6). Catalysed by catalase: JTE88_06550.
Glyoxylate + L-Glutamate <=> 2-Oxoglutarate + Glycine. Glycine + 2-Oxoglutarate <=> Glyoxylate + L-Glutamate (R00372, EC 2.6.1.-). Catalysed by 2-aminoadipate transaminase: JTE88_08960.
Glycine <=> L-Serine. 5,10-Methylenetetrahydrofolate + Glycine + H2O <=> Tetrahydrofolate + L-Serine (R00945, EC 2.1.2.1). Catalysed by glycine hydroxymethyltransferase: JTE88_06450.
Glycine <=> Ammonia. Glycine + Tetrahydrofolate + NAD+ <=> 5,10-Methylenetetrahydrofolate + Ammonia + CO2 + NADH + H+ (R01221, EC 1.4.1.27). Catalysed by dihydrolipoyl dehydrogenase: lpdA (JTE88_03765).
Riboflavin <=> FMN. ATP + Riboflavin <=> ADP + FMN (R00549, EC 2.7.1.26). Catalysed by riboflavin kinase / FMN adenylyltransferase: JTE88_03040.
FMN <=> FAD. ATP + FMN <=> Diphosphate + FAD (R00161, EC 2.7.7.2). Catalysed by riboflavin kinase / FMN adenylyltransferase: JTE88_03040.
2-Methoxy-6-all-trans-polyprenyl-1,4-benzoquinol <=> 5-Methoxy-2-methyl-3-(all-trans-polyprenyl)benzene-1,4-diol. S-Adenosyl-L-methionine + 2-Methoxy-6-all-trans-polyprenyl-1,4-benzoquinol <=> S-Adenosyl-L-homocysteine + 5-Methoxy-2-methyl-3-(all-trans-polyprenyl)benzene-1,4-diol (R09737, EC 2.1.1.201). Catalysed by demethylmenaquinone methyltransferase / 2-methoxy-6-polyprenyl-1,4-benzoquinol methylase: JTE88_01440.
D-Fructose 6-phosphate <=> D-Mannose 6-phosphate. D-Mannose 6-phosphate <=> D-Fructose 6-phosphate (R00772, EC 5.3.1.8). Catalysed by mannose-6-phosphate isomerase: manA (JTE88_07990).
D-Mannose 6-phosphate <=> D-Mannose 1-phosphate (R01818, EC 5.4.2.8). Catalysed by phosphomannomutase: JTE88_06385.
D-Mannose 1-phosphate <=> GDP-mannose. GTP + D-Mannose 1-phosphate <=> Diphosphate + GDP-mannose (R00885, EC 2.7.7.13). Catalysed by mannose-1-phosphate guanylyltransferase: JTE88_06430.
Anthraniloyl-CoA <=> 2-Methylquinolin-4-ol. Anthraniloyl-CoA + 2 Malonyl-CoA <=> 2-Methylquinolin-4-ol + 3 CO2 + 3 CoA (R12049, EC 2.3.1.-). Catalysed by acyl carrier protein: JTE88_03555.
Indoleglycerol phosphate <=> Indole. Indoleglycerol phosphate <=> Indole + D-Glyceraldehyde 3-phosphate (R02340, EC 4.2.1.20). Catalysed by tryptophan synthase beta chain: trpB (JTE88_01190).
L-Methionine <=> S-Adenosyl-L-methionine. Orthophosphate + Diphosphate + S-Adenosyl-L-methionine <=> ATP + L-Methionine + H2O (R00177, EC 2.5.1.6). Catalysed by S-adenosylmethionine synthetase: JTE88_04305.
L-Aspartate 4-semialdehyde <=> (2S,4S)-4-Hydroxy-2,3,4,5-tetrahydrodipicolinate. L-Aspartate 4-semialdehyde + Pyruvate <=> (2S,4S)-4-Hydroxy-2,3,4,5-tetrahydrodipicolinate + H2O (R10147, EC 4.3.3.7). Catalysed by 4-hydroxy-tetrahydrodipicolinate synthase: JTE88_04945.
Indoleglycerol phosphate <=> L-Tryptophan. L-Serine + Indoleglycerol phosphate <=> L-Tryptophan + D-Glyceraldehyde 3-phosphate + H2O (R02722, EC 4.2.1.20). Catalysed by tryptophan synthase beta chain: trpB.
L-Homoserine <=> O-Phospho-L-homoserine. ATP + L-Homoserine <=> ADP + O-Phospho-L-homoserine (R01771, EC 2.7.1.39). Catalysed by homoserine kinase: JTE88_01730.
Phenylpyruvate <=> L-Phenylalanine. L-Phenylalanine + 2-Oxoglutarate <=> Phenylpyruvate + L-Glutamate (R00694, EC 2.6.1.1). Catalysed by aspartate aminotransferase: JTE88_07110.
trans,trans-Farnesyl diphosphate <=> di-trans,poly-cis-Undecaprenyl diphosphate. trans,trans-Farnesyl diphosphate + 8 Isopentenyl diphosphate <=> di-trans,poly-cis-Undecaprenyl diphosphate + 8 Diphosphate (R06447, EC 2.5.1.31). Catalysed by undecaprenyl diphosphate synthase: JTE88_05005.
L-Aspartate <=> Oxaloacetate. L-Aspartate + 2-Oxoglutarate <=> Oxaloacetate + L-Glutamate (R00355, EC 2.6.1.1). Catalysed by aspartate aminotransferase: JTE88_07110.
Pyruvate <=> Phosphoenolpyruvate. ATP + Pyruvate <=> ADP + Phosphoenolpyruvate (R00200, EC 2.7.1.40). Catalysed by pyruvate kinase: pyk (JTE88_04595).
Pyruvate <=> Acetyl-CoA. Pyruvate + CoA + NAD+ <=> Acetyl-CoA + CO2 + NADH + H+ (R00209, EC 1.2.1.104). Catalysed by pyruvate dehydrogenase E1 component: aceE (JTE88_03585); dihydrolipoyl dehydrogenase: lpdA; pyruvate dehydrogenase E2 component (dihydrolipoyllysine-residue acetyltransferase): sucB (JTE88_03760).
Oxaloacetate <=> Phosphoenolpyruvate. GTP + Oxaloacetate <=> GDP + Phosphoenolpyruvate + CO2 (R00431, EC 4.1.1.32). Catalysed by phosphoenolpyruvate carboxykinase (GTP): JTE88_01025.
Oxaloacetate <=> Phosphoenolpyruvate. ITP + Oxaloacetate <=> IDP + Phosphoenolpyruvate + CO2 (R00726, EC 4.1.1.32). Catalysed by phosphoenolpyruvate carboxykinase (GTP): JTE88_01025.
L-Tyrosine <=> 3-(4-Hydroxyphenyl)pyruvate. L-Tyrosine + 2-Oxoglutarate <=> 3-(4-Hydroxyphenyl)pyruvate + L-Glutamate (R00734, EC 2.6.1.1). Catalysed by aspartate aminotransferase: JTE88_07110.
Isopentenyl diphosphate + Geranyl diphosphate <=> 2-cis,6-trans-Farnesyl diphosphate. Geranyl diphosphate + Isopentenyl diphosphate <=> 2-cis,6-trans-Farnesyl diphosphate + Diphosphate (R08528, EC 2.5.1.68). Catalysed by short-chain Z-isoprenyl diphosphate synthase: JTE88_07680.
Dimethylallyl diphosphate <=> tRNA containing 6-isopentenyladenosine. Dimethylallyl diphosphate + tRNA adenine <=> Diphosphate + tRNA containing 6-isopentenyladenosine (R01122, EC 2.5.1.75). Catalysed by tRNA dimethylallyltransferase: miaA (JTE88_03205).
Dimethylallyl diphosphate <=> 1-Hydroxy-2-methyl-2-butenyl 4-diphosphate. Dimethylallyl diphosphate + 2 Oxidized ferredoxin + H2O <=> 1-Hydroxy-2-methyl-2-butenyl 4-diphosphate + 2 Reduced ferredoxin + 2 H+ (R08210, EC 1.17.7.4). Catalysed by 4-hydroxy-3-methylbut-2-en-1-yl diphosphate reductase: JTE88_07660.
2-Oxoglutarate <=> Succinyl-CoA. 2-Oxoglutarate + CoA + NAD+ <=> Succinyl-CoA + CO2 + NADH + H+ (R08549, EC 1.2.1.105). Catalysed by dihydrolipoyl dehydrogenase: lpdA; multifunctional 2-oxoglutarate metabolism enzyme: JTE88_01695.
3-Phospho-D-glycerate <=> 3-Phospho-D-glyceroyl phosphate. ATP + 3-Phospho-D-glycerate <=> ADP + 3-Phospho-D-glyceroyl phosphate (R01512, EC 2.7.2.3). Catalysed by phosphoglycerate kinase: JTE88_04450.
L-Serine <=> Pyruvate. L-Serine <=> Pyruvate + Ammonia (R00220, EC 4.3.1.17). Catalysed by L-serine dehydratase: JTE88_04085.
2-Oxo-5-methylthiopentanoic acid <=> Homomethionine. 2-Oxo-5-methylthiopentanoic acid + L-Amino acid <=> Homomethionine + 2-Oxo acid (R08622, EC 2.6.1.-). Catalysed by branched-chain amino acid aminotransferase: JTE88_02230.
2-Phospho-D-glycerate <=> Phosphoenolpyruvate. 2-Phospho-D-glycerate <=> Phosphoenolpyruvate + H2O (R00658, EC 4.2.1.11). Catalysed by enolase 1/2/3: eno (JTE88_07765).
2-Phospho-D-glycerate <=> 3-Phospho-D-glycerate (R01518, EC 5.4.2.11). Catalysed by 2,3-bisphosphoglycerate-dependent phosphoglycerate mutase: JTE88_08200.
Ammonia <=> L-Glutamine. L-Glutamine + H2O <=> L-Glutamate + Ammonia (R00256, EC 6.3.5.5). Catalysed by carbamoyl-phosphate synthase large subunit: carB.
L-Proline <=> (S)-1-Pyrroline-5-carboxylate. L-Proline + NAD+ <=> (S)-1-Pyrroline-5-carboxylate + NADH + H+ (R01248, EC 1.5.1.2). Catalysed by pyrroline-5-carboxylate reductase: proC (JTE88_02725).
L-Proline <=> (S)-1-Pyrroline-5-carboxylate. L-Proline + NADP+ <=> (S)-1-Pyrroline-5-carboxylate + NADPH + H+ (R01251, EC 1.5.1.2). Catalysed by pyrroline-5-carboxylate reductase: proC.
L-Proline <=> (S)-1-Pyrroline-5-carboxylate. L-Proline + Quinone <=> (S)-1-Pyrroline-5-carboxylate + Hydroquinone (R01253, EC 1.5.5.2). Catalysed by RHH-type transcriptional regulator, proline utilization regulon repressor / proline dehydrogenase / delta 1-pyrroline-5-carboxylate dehydrogenase: JTE88_05190.
ATP + Glycerol <=> ADP + sn-Glycerol 3-phosphate (R00847, EC 2.7.1.30). Catalysed by glycerol kinase: glpK (JTE88_01310).
Links sn-Glycerol 3-phosphate and Glycerol. sn-Glycerol 3-phosphate + H2O <=> Glycerol + Orthophosphate (R00841, EC 3.1.3.21). Catalysed by glycerol-1-phosphatase: JTE88_04840.
Phosphatidate <=> CDP-diacylglycerol. CTP + Phosphatidate <=> Diphosphate + CDP-diacylglycerol (R01799, EC 2.7.7.41). Catalysed by phosphatidate cytidylyltransferase: JTE88_02920.
CDP-diacylglycerol <=> Phosphatidylcholine. CDP-diacylglycerol + Choline <=> CMP + Phosphatidylcholine (R05794, EC 2.7.8.24). Catalysed by phosphatidylcholine synthase: JTE88_03540.
Phosphatidate <=> 1-Acyl-sn-glycerol 3-phosphate. Phosphatidate + CoA <=> 1-Acyl-sn-glycerol 3-phosphate + Acyl-CoA (R02241, EC 2.3.1.51). Catalysed by 1-acyl-sn-glycerol-3-phosphate acyltransferase: JTE88_05530, JTE88_08030.
ADP <=> ATP. ATP + NDP <=> ADP + Nucleoside triphosphate (R00331, EC 2.7.4.6). Catalysed by nucleoside-diphosphate kinase: ndk (JTE88_02755).
sn-Glycerol 3-phosphate <=> Glycerone phosphate. sn-Glycerol 3-phosphate + FAD <=> Glycerone phosphate + FADH2 (R00848, EC 1.1.5.3). Catalysed by glycerol-3-phosphate dehydrogenase: glpA (JTE88_01335); glycerol-3-phosphate dehydrogenase subunit B: glpB (JTE88_01330).
D-Ribulose 5-phosphate <=> D-Xylulose 5-phosphate (R01529, EC 5.1.3.1). Catalysed by ribulose-phosphate 3-epimerase: rpe (JTE88_04325).
2-Polyprenyl-6-methoxy-1,4-benzoquinone <=> 2-Polyprenyl-3-methyl-6-methoxy-1,4-benzoquinone. 2-Polyprenyl-6-methoxy-1,4-benzoquinone + S-Adenosyl-L-methionine <=> 2-Polyprenyl-3-methyl-6-methoxy-1,4-benzoquinone + S-Adenosyl-L-homocysteine (R08774). Catalysed by demethylmenaquinone methyltransferase / 2-methoxy-6-polyprenyl-1,4-benzoquinol methylase: JTE88_01440.
D-Fructose 6-phosphate <=> D-Fructose 1,6-bisphosphate. ATP + D-Fructose 6-phosphate <=> ADP + D-Fructose 1,6-bisphosphate (R00756, EC 2.7.1.11). Catalysed by 6-phosphofructokinase 1: JTE88_06495.
D-Fructose 1,6-bisphosphate <=> Glycerone phosphate + D-Glyceraldehyde 3-phosphate (R01068, EC 4.1.2.13). Catalysed by fructose-bisphosphate aldolase, class II: fbaA (JTE88_00975).
D-Glyceraldehyde 3-phosphate <=> Glycerone phosphate (R01015, EC 5.3.1.1). Catalysed by triosephosphate isomerase (TIM): JTE88_04445.
D-Glyceraldehyde 3-phosphate <=> 3-Phospho-D-glyceroyl phosphate. D-Glyceraldehyde 3-phosphate + Orthophosphate + NAD+ <=> 3-Phospho-D-glyceroyl phosphate + NADH + H+ (R01061, EC 1.2.1.12). Catalysed by glyceraldehyde 3-phosphate dehydrogenase (phosphorylating): gap (JTE88_04455).
D-Glyceraldehyde 3-phosphate + D-Fructose 6-phosphate <=> D-Erythrose 4-phosphate + D-Xylulose 5-phosphate. D-Fructose 6-phosphate + D-Glyceraldehyde 3-phosphate <=> D-Erythrose 4-phosphate + D-Xylulose 5-phosphate (R01067, EC 2.2.1.1). Catalysed by transketolase: JTE88_04435.
D-Glyceraldehyde 3-phosphate + Sedoheptulose 7-phosphate <=> D-Xylulose 5-phosphate + D-Ribose 5-phosphate. Sedoheptulose 7-phosphate + D-Glyceraldehyde 3-phosphate <=> D-Ribose 5-phosphate + D-Xylulose 5-phosphate (R01641, EC 2.2.1.1). Catalysed by transketolase: JTE88_04435.
D-Ribose 5-phosphate <=> 5-Phospho-alpha-D-ribose 1-diphosphate. ATP + D-Ribose 5-phosphate <=> AMP + 5-Phospho-alpha-D-ribose 1-diphosphate (R01049, EC 2.7.6.1). Catalysed by ribose-phosphate pyrophosphokinase: JTE88_07785.
D-Ribose 5-phosphate <=> D-Ribulose 5-phosphate (R01056, EC 5.3.1.6). Catalysed by ribose 5-phosphate isomerase B: JTE88_02390.
D-Glyceraldehyde 3-phosphate + Sedoheptulose 7-phosphate <=> D-Erythrose 4-phosphate + D-Fructose 6-phosphate. Sedoheptulose 7-phosphate + D-Glyceraldehyde 3-phosphate <=> D-Erythrose 4-phosphate + D-Fructose 6-phosphate (R08575, EC 2.2.1.2). Catalysed by transaldolase: JTE88_00195.
D-Fructose 6-phosphate <=> D-Fructose 1,6-bisphosphate. Diphosphate + D-Fructose 6-phosphate <=> Orthophosphate + D-Fructose 1,6-bisphosphate (R00764, EC 2.7.1.90). Catalysed by diphosphate-dependent phosphofructokinase: JTE88_03830.
L-2-Aminoadipate <=> 2-Oxoadipate. L-2-Aminoadipate + 2-Oxoglutarate <=> 2-Oxoadipate + L-Glutamate (R01939, EC 2.6.1.39). Catalysed by 2-aminoadipate transaminase: JTE88_08960.
2-Oxoadipate <=> Glutaryl-CoA. 2-Oxoadipate + CoA + NAD+ <=> Glutaryl-CoA + CO2 + NADH + H+ (R01933, EC 1.2.1.-). Catalysed by dihydrolipoyl dehydrogenase: lpdA.
Indole <=> L-Tryptophan. L-Serine + Indole <=> L-Tryptophan + H2O (R00674, EC 4.2.1.20). Catalysed by tryptophan synthase beta chain: trpB.
Isocitrate <=> Oxalosuccinate. Isocitrate + NADP+ <=> Oxalosuccinate + NADPH + H+ (R01899, EC 1.1.1.42). Catalysed by isocitrate dehydrogenase: JTE88_07360.
Oxalosuccinate <=> 2-Oxoglutarate. Oxalosuccinate <=> 2-Oxoglutarate + CO2 (R00268, EC 1.1.1.42). Catalysed by isocitrate dehydrogenase: JTE88_07360.
(S)-Malate <=> Fumarate. (S)-Malate <=> Fumarate + H2O (R01082, EC 4.2.1.2). Catalysed by fumarate hydratase, class II: JTE88_06735.
D-Glucose 1-phosphate <=> alpha-D-Glucose 6-phosphate (R00959, EC 5.4.2.2). Catalysed by phosphoglucomutase: JTE88_00600.
alpha-D-Glucose 6-phosphate <=> beta-D-Glucose 6-phosphate (R02739, EC 5.3.1.9). Catalysed by glucose-6-phosphate isomerase: pgi (JTE88_06485).
alpha-D-Glucose 6-phosphate <=> beta-D-Fructose 6-phosphate (R02740, EC 5.3.1.9). Catalysed by glucose-6-phosphate isomerase: pgi.
alpha-D-Glucose 6-phosphate <=> D-Fructose 6-phosphate (R13199, EC 5.3.1.9). Catalysed by glucose-6-phosphate isomerase: pgi.
D-Glucose 1-phosphate <=> D-Glucose 6-phosphate (R08639, EC 5.4.2.2). Catalysed by phosphoglucomutase: JTE88_00600.
D-Glucose 6-phosphate <=> D-Glucose. ATP + D-Glucose <=> ADP + D-Glucose 6-phosphate (R00299, EC 2.7.1.2). Catalysed by glucokinase: JTE88_00260, JTE88_01605.
D-Glucose 6-phosphate <=> D-Fructose 6-phosphate (R00771, EC 5.3.1.9). Catalysed by glucose-6-phosphate isomerase: pgi.
D-Glucose 6-phosphate <=> 1D-myo-Inositol 3-phosphate (R07324, EC 5.5.1.4). Catalysed by myo-inositol-1-phosphate synthase: JTE88_00915.
myo-Inositol <=> 2,4,6/3,5-Pentahydroxycyclohexanone. myo-Inositol + NAD+ <=> 2,4,6/3,5-Pentahydroxycyclohexanone + NADH + H+ (R01183, EC 1.1.1.18). Catalysed by myo-inositol 2-dehydrogenase / D-chiro-inositol 1-dehydrogenase: iolG (JTE88_00190).
Starch <=> D-Glucose 1-phosphate. Starch + Orthophosphate <=> Amylose + D-Glucose 1-phosphate (R02111, EC 2.4.1.1). Catalysed by glycogen phosphorylase: JTE88_01900; 4-alpha-glucanotransferase: malQ (JTE88_02345).
Starch <=> Maltose + Dextrin. Starch <=> Dextrin + Maltose (R02112, EC 3.2.1.1). Catalysed by maltose alpha-D-glucosyltransferase / alpha-amylase: treS (JTE88_01885).
Maltodextrin <=> Maltose. Maltodextrin + H2O <=> Maltose (R11262, EC 3.2.1.1). Catalysed by maltose alpha-D-glucosyltransferase / alpha-amylase: treS.
Succinate <=> Succinyl-CoA. ATP + Succinate + CoA <=> ADP + Orthophosphate + Succinyl-CoA (R00405, EC 6.2.1.5). Catalysed by succinyl-CoA synthetase alpha subunit: sucD (JTE88_06515); succinyl-CoA synthetase beta subunit: sucC (JTE88_06520).
Succinate <=> Fumarate. Quinone + Succinate <=> Hydroquinone + Fumarate (R02164, EC 1.3.5.1). Catalysed by succinate dehydrogenase flavoprotein subunit: JTE88_06810; succinate dehydrogenase iron-sulfur subunit: JTE88_06805; succinate dehydrogenase cytochrome b subunit: JTE88_06815.
Fe-coproporphyrin III <=> Coproporphyrin III. Fe-coproporphyrin III + 2 H+ <=> Coproporphyrin III + Fe2+ (R11329, EC 4.99.1.9). Catalysed by protoporphyrin/coproporphyrin ferrochelatase: hemH.
Aminofructose 6-phosphate <=> Iminoerythrose 4-phosphate. Aminofructose 6-phosphate + D-Ribose 5-phosphate <=> Iminoerythrose 4-phosphate + Sedoheptulose 7-phosphate (R06590, EC 2.2.1.1). Catalysed by transketolase: JTE88_04435.
AMP <=> ADP. ATP + AMP <=> 2 ADP (R00127, EC 2.7.4.3). Catalysed by adenylate kinase: JTE88_06920.
IMP <=> 1-(5'-Phosphoribosyl)-5-formamido-4-imidazolecarboxamide. IMP + H2O <=> 1-(5'-Phosphoribosyl)-5-formamido-4-imidazolecarboxamide (R01127, EC 3.5.4.10). Catalysed by phosphoribosylaminoimidazolecarboxamide formyltransferase / IMP cyclohydrolase: JTE88_03995; IMP cyclohydrolase: JTE88_03990.
IMP <=> Xanthosine 5'-phosphate. IMP + NAD+ + H2O <=> Xanthosine 5'-phosphate + NADH + H+ (R01130, EC 1.1.1.205). Catalysed by IMP dehydrogenase: JTE88_06740, JTE88_06760.
Xanthosine 5'-phosphate <=> Xanthosine. Xanthosine 5'-phosphate + H2O <=> Xanthosine + Orthophosphate (R02719, EC 3.1.3.5). Catalysed by 5'-nucleotidase: JTE88_05985; 5'-nucleotidase: JTE88_06145; 5'-nucleotidase / UDP-sugar diphosphatase: JTE88_00105.
Xanthosine <=> Xanthine. Xanthosine + Orthophosphate <=> Xanthine + alpha-D-Ribose 1-phosphate (R02297, EC 2.4.2.1). Catalysed by purine-nucleoside phosphorylase: JTE88_06380; purine-nucleoside phosphorylase: JTE88_05165.
L-Asparagine <=> L-Aspartate. ATP + L-Aspartate + L-Glutamine + H2O <=> AMP + Diphosphate + L-Asparagine + L-Glutamate (R00578, EC 6.3.5.4). Catalysed by asparagine synthase (glutamine-hydrolysing): JTE88_03645.
(S)-Lactate <=> Pyruvate. (S)-Lactate + NAD+ <=> Pyruvate + NADH + H+ (R00703, EC 1.1.1.27). Catalysed by L-lactate dehydrogenase: JTE88_07370.
5-Phosphoribosylamine <=> 5-Phospho-alpha-D-ribose 1-diphosphate. 5-Phosphoribosylamine + Diphosphate + L-Glutamate <=> L-Glutamine + 5-Phospho-alpha-D-ribose 1-diphosphate + H2O (R01072, EC 2.4.2.14). Catalysed by amidophosphoribosyltransferase: JTE88_03975.
L-Leucine <=> 4-Methyl-2-oxopentanoate. L-Leucine + 2-Oxoglutarate <=> 4-Methyl-2-oxopentanoate + L-Glutamate (R01090, EC 2.6.1.42). Catalysed by branched-chain amino acid aminotransferase: JTE88_02230.
alpha-D-Glucose <=> beta-D-Glucose (R01602, EC 5.1.3.3). Catalysed by aldose 1-epimerase: JTE88_05135.
beta-D-Glucose <=> beta-D-Glucose 6-phosphate. ATP + beta-D-Glucose <=> ADP + beta-D-Glucose 6-phosphate (R01600, EC 2.7.1.2). Catalysed by glucokinase: JTE88_00260, JTE88_01605.
beta-D-Glucose <=> beta-D-Glucose 6-phosphate. Polyphosphate + beta-D-Glucose <=> Polyphosphate + beta-D-Glucose 6-phosphate (R02187, EC 2.7.1.63). Catalysed by polyphosphate glucokinase: JTE88_03715, JTE88_06880.
alpha-D-Glucose <=> alpha-D-Glucose 6-phosphate. ATP + alpha-D-Glucose <=> ADP + alpha-D-Glucose 6-phosphate (R01786, EC 2.7.1.2). Catalysed by glucokinase: JTE88_00260, JTE88_01605.
alpha-D-Glucose <=> alpha-D-Glucose 6-phosphate. Polyphosphate + alpha-D-Glucose <=> Polyphosphate + alpha-D-Glucose 6-phosphate (R02189, EC 2.7.1.63). Catalysed by polyphosphate glucokinase: JTE88_03715, JTE88_06880.
N-Acetylornithine <=> N-Acetyl-L-glutamate 5-semialdehyde. N-Acetylornithine + 2-Oxoglutarate <=> N-Acetyl-L-glutamate 5-semialdehyde + L-Glutamate (R02283, EC 2.6.1.11). Catalysed by acetylornithine/N-succinyldiaminopimelate aminotransferase: JTE88_04920.
5-Phosphoribosylamine <=> 5'-Phosphoribosylglycinamide. ATP + 5-Phosphoribosylamine + Glycine <=> ADP + Orthophosphate + 5'-Phosphoribosylglycinamide (R04144, EC 6.3.4.13). Catalysed by phosphoribosylamine---glycine ligase: purD (JTE88_04000).
5'-Phosphoribosylglycinamide <=> 5'-Phosphoribosyl-N-formylglycinamide. 10-Formyltetrahydrofolate + 5'-Phosphoribosylglycinamide <=> Tetrahydrofolate + 5'-Phosphoribosyl-N-formylglycinamide (R04325, EC 2.1.2.2). Catalysed by phosphoribosylglycinamide formyltransferase 1: JTE88_03985.
2-(Formamido)-N1-(5'-phosphoribosyl)acetamidine <=> Aminoimidazole ribotide. ATP + 2-(Formamido)-N1-(5'-phosphoribosyl)acetamidine <=> ADP + Orthophosphate + Aminoimidazole ribotide (R04208, EC 6.3.3.1). Catalysed by phosphoribosylformylglycinamidine cyclo-ligase: JTE88_03980.
5-Carboxyamino-1-(5-phospho-D-ribosyl)imidazole <=> 1-(5-Phospho-D-ribosyl)-5-amino-4-imidazolecarboxylate (R07405, EC 5.4.99.18). Catalysed by 5-(carboxyamino)imidazole ribonucleotide mutase: purE (JTE88_03965).
1-(5-Phospho-D-ribosyl)-5-amino-4-imidazolecarboxylate <=> 1-(5'-Phosphoribosyl)-5-amino-4-(N-succinocarboxamide)-imidazole. ATP + 1-(5-Phospho-D-ribosyl)-5-amino-4-imidazolecarboxylate + L-Aspartate <=> ADP + Orthophosphate + 1-(5'-Phosphoribosyl)-5-amino-4-(N-succinocarboxamide)-imidazole (R04591, EC 6.3.2.6). Catalysed by phosphoribosylaminoimidazole-succinocarboxamide synthase: JTE88_01030, JTE88_03970.
1-(5'-Phosphoribosyl)-5-amino-4-(N-succinocarboxamide)-imidazole <=> 1-(5'-Phosphoribosyl)-5-amino-4-imidazolecarboxamide. 1-(5'-Phosphoribosyl)-5-amino-4-(N-succinocarboxamide)-imidazole <=> Fumarate + 1-(5'-Phosphoribosyl)-5-amino-4-imidazolecarboxamide (R04559, EC 4.3.2.2). Catalysed by adenylosuccinate lyase: JTE88_05995.
1-(5'-Phosphoribosyl)-5-amino-4-imidazolecarboxamide <=> 1-(5'-Phosphoribosyl)-5-formamido-4-imidazolecarboxamide. 10-Formyltetrahydrofolate + 1-(5'-Phosphoribosyl)-5-amino-4-imidazolecarboxamide <=> Tetrahydrofolate + 1-(5'-Phosphoribosyl)-5-formamido-4-imidazolecarboxamide (R04560, EC 2.1.2.3). Catalysed by phosphoribosylaminoimidazolecarboxamide formyltransferase / IMP cyclohydrolase: JTE88_03995.
2-Octaprenyl-6-methoxy-1,4-benzoquinone <=> 2-Octaprenyl-3-methyl-6-methoxy-1,4-benzoquinone. 2-Octaprenyl-6-methoxy-1,4-benzoquinone + S-Adenosyl-L-methionine <=> 2-Octaprenyl-3-methyl-6-methoxy-1,4-benzoquinone + S-Adenosyl-L-homocysteine (R04990). Catalysed by demethylmenaquinone methyltransferase / 2-methoxy-6-polyprenyl-1,4-benzoquinol methylase: JTE88_01440.
Links Sinigrin and Sinigrin-6-phosphate. Sinigrin + Protein N(pi)-phospho-L-histidine <=> Sinigrin-6-phosphate + Protein histidine (R13791, EC 2.7.1.-). Catalysed by beta-glucoside PTS system EIICBA component: JTE88_07395.
D-Fructose <=> D-Fructose 6-phosphate. ATP + D-Fructose <=> ADP + D-Fructose 6-phosphate (R00760, EC 2.7.1.4). Catalysed by fructokinase: JTE88_00145, JTE88_07675.
Sucrose <=> D-Fructose. Sucrose + H2O <=> D-Fructose + D-Glucose (R00801, EC 3.2.1.20). Catalysed by alpha-glucosidase: JTE88_07595.
Prephytoene diphosphate <=> all-trans-Phytoene + Diphosphate (R07270, EC 2.5.1.32). Catalysed by 15-cis-phytoene synthase: JTE88_06565.
Enzyme N6-(dihydrolipoyl)lysine + NAD+ <=> Enzyme N6-(lipoyl)lysine + NADH + H+ (R07618, EC 1.8.1.4). Catalysed by dihydrolipoyl dehydrogenase: lpdA.

[Other genes on the map]
JTE88_01200: pyruvate, phosphate dikinase [K01006; EC 2.7.9.1]

[Modules complete in this genome]
Cysteine biosynthesis, serine => cysteine (M00021)
C10-C20 isoprenoid biosynthesis, bacteria (M00364)
C10-C20 isoprenoid biosynthesis, archaea (M00365)
C5 isoprenoid biosynthesis, non-mevalonate pathway (M00096)
dTDP-L-Rha biosynthesis, Glc-1P => dTDP-L-Rha (M00793)

[Related pathways]
Glycolysis / Gluconeogenesis; Citrate cycle (TCA cycle); Pentose phosphate pathway; Ubiquinone and other terpenoid-quinone biosynthesis; Arginine biosynthesis; Purine metabolism; Alanine, aspartate and glutamate metabolism; Glycine, serine and threonine metabolism; Cysteine and methionine metabolism; Valine, leucine and isoleucine degradation; Valine, leucine and isoleucine biosynthesis; Lysine biosynthesis; Tryptophan metabolism; Phenylalanine, tyrosine and tryptophan biosynthesis; Starch and sucrose metabolism; Streptomycin biosynthesis; Polyketide sugar unit biosynthesis; Acarbose and validamycin biosynthesis; Glycerophospholipid metabolism; Glyoxylate and dicarboxylate metabolism; Butanoate metabolism; Riboflavin metabolism; Pantothenate and CoA biosynthesis; Porphyrin metabolism; Terpenoid backbone biosynthesis; Carotenoid biosynthesis
